2702.191 (emmamglass/Gardnerella_Pangenome): Phenylalanine, tyrosine and tryptophan biosynthesis
Organism: Gardnerella vaginalis
12 reactions and 12 genes.
The model file names no subsystems; reactions are grouped by the subsystem or pathway that their identifiers have in BiGG, VMH, KEGG or MetaCyc, so a group may be only a fragment of its pathway.
The model names genes by KEGG entries, such as bbay:A4V04_08065. These are probably homologs, not this organism's own genes.

1. L-Arogenate hydro-lyase (decarboxylating) (rxn19253_c), EC 4.2.1.51, 4.2.1.91
   Pretyrosine + H+ -> H2O + CO2 + L-Phenylalanine  (cytosol)
   Genes: bbay:A4V04_08065 or gvh:HMPREF9231_0415 or vbr:A6E01_16510

2. Shikimate 5-Dehydrogenase (rxn27110_c), EC 1.1.1.25, 1.1.1.282
   Shikimate + NADP <-> 3-Dehydroshikimate + NADPH + H+  (cytosol)
   Genes: gvg:HMPREF0421_20764

3. 3-DEHYDROQUINATE-DEHYDRATASE-RXN (rxn30580_c), EC 4.2.1.10
   5-Dehydroquinate <-> H2O + 3-Dehydroshikimate  (cytosol)
   Genes: gvg:HMPREF0421_21085

4. ANPRT (rxn38274_c), EC 2.4.2.18
   Anthranilate + PRPP -> N-5-phosphoribosyl-anthranilate + PPi + H+  (cytosol)
   Genes: daa:AKL17_1428

5. ATP:shikimate 3-phosphotransferase (rxn38710_c), EC 2.7.1.71
   ATP + Shikimate <-> ADP + H+ + 3-phosphoshikimate  (cytosol)
   Genes: gvg:HMPREF0421_21086

6. 3-Phosphoshikimate 1-Carboxyvinyltransferase (rxn33166_c), EC 2.5.1.19
   Phosphoenolpyruvate + 3-phosphoshikimate -> 5-O--1-Carboxyvinyl-3-phosphoshikimate + Phosphate  (cytosol)
   Genes: gvg:HMPREF0421_20573

7. Chorismate Synthase (rxn32460_c), EC 4.2.3.5
   5-O--1-Carboxyvinyl-3-phosphoshikimate -> Phosphate + Chorismate  (cytosol)
   Genes: gvg:HMPREF0421_21087

8. Chorismate Mutase (rxn33299_c), EC 5.4.99.5
   Chorismate -> Prephenate  (cytosol)
   Genes: gvh:HMPREF9231_1339 or gvh:HMPREF9231_0415

9. Prephenate Dehydratase (rxn33346_c), EC 4.2.1.51, 4.2.1.91
   H+ + Prephenate -> H2O + CO2 + Phenylpyruvate  (cytosol)
   Genes: bbay:A4V04_08065 or gvh:HMPREF9231_0415 or vbr:A6E01_16510

10. Prephenate Dehydrogenase (rxn33078_c), EC 1.3.1.12
   NAD + Prephenate -> NADH + CO2 + p-hydroxyphenylpyruvate  (cytosol)
   Genes: gvh:HMPREF9231_0416

11. Dahpsyn-Rxn.N (rxn38069_c), EC 2.5.1.54, 4.1.2.15
   H2O + Phosphoenolpyruvate + D-Erythrose4-phosphate -> Phosphate + DAHP  (cytosol)
   Genes: gvg:HMPREF0421_20347

12. 3-Dehydroquinate-Synthase-Rxn.D (rxn32559_c), EC 4.2.3.4
   DAHP -> Phosphate + 5-Dehydroquinate  (cytosol)
   Genes: gvg:HMPREF0421_21086

Genes: gvh:HMPREF9231_1339, gvh:HMPREF9231_0415, bbay:A4V04_08065, vbr:A6E01_16510, gvg:HMPREF0421_20764, gvg:HMPREF0421_20573, gvg:HMPREF0421_21085, daa:AKL17_1428, gvh:HMPREF9231_0416, gvg:HMPREF0421_21086, gvg:HMPREF0421_20347, gvg:HMPREF0421_21087